One subsystem of LPL_RA6 (Devlin-Moyer/macaw), a genome-scale metabolic model of Lactiplantibacillus plantarum WCFS1: 3 reactions and 11 genes.

reaction | equation | compartment | EC | gene rule | PMID
alcophosphamide:NAD+ oxidoreductase | NADH + H+ + Aldophosphamide → NAD+ + Alcophosphamide | system | 1.1.1.1 | lp_0082 or lp_1939 or lp_0111 or lp_2677 or lp_2346 or lp_1521 or lp_3145 or lp_3069 or lp_3614 or lp_0190 or lp_1660 | -
2-phenyl-1,3-propanediol monocarbamate:NAD+ oxidoreductase | NAD+ + 2-Phenyl-1,3-propanediol monocarbamate → NADH + H+ + 3-Carbamoyl-2-phenylpropionaldehyde | system | 1.1.1.1 | lp_0082 or lp_1939 or lp_0111 or lp_2677 or lp_2346 or lp_1521 or lp_3145 or lp_3069 or lp_3614 or lp_0190 or lp_1660 | -
4-hydroxy-5-phenyltetrahydro-1,3-oxazin-2-one:NAD+ oxidoreductase | NAD+ + 4-Hydroxy-5-phenyltetrahydro-1,3-oxazin-2-one → NADH + H+ + 5-Phenyl-1,3-oxazinane-2,4-dione | system | 1.1.1.1 | lp_0082 or lp_1939 or lp_0111 or lp_2677 or lp_2346 or lp_1521 or lp_3145 or lp_3069 or lp_3614 or lp_0190 or lp_1660 | -

Genes: lp_0082, lp_1939, lp_0111, lp_2677, lp_2346, lp_1521, lp_3145, lp_3069, lp_3614, lp_0190, lp_1660

Subsystem: Drug metabolism - cytochrome P450